Cardiolipin Biosynthesis CL(18:2(9Z,12Z)/18:4(6Z,9Z,12Z,15Z)/16:1(9Z)/22:5(7Z,10Z,13Z,16Z,19Z)) (SMP0657711)

Organism: Rattus norvegicus
Category: Metabolite Pathway / Metabolic

Description:
Cardiolipin (CL) is an important component of the inner mitochondrial membrane where it constitutes about 20% of the total lipid composition. It is essential for the optimal function of numerous enzymes that are involved in mitochondrial energy metabolism (Wikipedia). Cardiolipin biosynthesis occurs mainly in the mitochondria, but there also exists an alternative synthesis route for CDP-diacylglycerol that takes place in the endoplasmic reticulum. This second route may supplement this pathway. All membrane-localized enzymes are coloured dark green in the image. First, dihydroxyacetone phosphate (or glycerone phosphate) from glycolysis is used by the cytosolic enzyme glycerol-3-phosphate dehydrogenase [NAD(+)] to synthesize sn-glycerol 3-phosphate. Second, the mitochondrial outer membrane enzyme glycerol-3-phosphate acyltransferase esterifies an acyl-group to the sn-1 position of sn-glycerol 3-phosphate to form 1-acyl-sn-glycerol 3-phosphate (lysophosphatidic acid or LPA). Third, the enzyme 1-acyl-sn-glycerol-3-phosphate acyltransferase converts LPA into phosphatidic acid (PA or 1,2-diacyl-sn-glycerol 3-phosphate) by esterifying an acyl-group to the sn-2 position of the glycerol backbone. PA is then transferred to the inner mitochondrial membrane to continue cardiolipin synthesis. Fourth, magnesium-dependent phosphatidate cytidylyltransferase catalyzes the conversion of PA into CDP-diacylglycerol. Fifth, CDP-diacylglycerol--glycerol-3-phosphate 3-phosphatidyltransferase synthesizes phosphatidylglycerophosphate (PGP). Sixth, phosphatidylglycerophosphatase and protein-tyrosine phosphatase dephosphorylates PGP to form phosphatidylglycerol (PG). Last, cardiolipin synthase catalyzes the synthesis of cardiolipin by transferring a phosphatidyl group from a second CDP-diacylglycerol to PG. It requires a divalent metal cation cofactor.

References:
PMID 15057822, PMID 22673903, PMID 15489334, PMID 15632090